Carbon fixation in photosynthetic organisms - Alteromonas stellipolaris LMG 21856
KEGG pathway asp00710
Organism: Alteromonas stellipolaris LMG 21856 (Prokaryotes > Bacteria > other Gammaproteobacteria > Alteromonas)
Projected from a reference pathway through KEGG orthologs, so not all of it need apply to this organism.
Class: Metabolism > Energy metabolism

CAM (Crassulacean acid metabolism), dark (module M00168, complete in this genome)
(1) Phosphoenolpyruvate + CO2 => Oxaloacetate. Orthophosphate + Oxaloacetate <=> H2O + Phosphoenolpyruvate + CO2 (R00345, EC 4.1.1.31). Catalysed by phosphoenolpyruvate carboxylase: AOR13_49.
(2) Oxaloacetate => (S)-Malate. (S)-Malate + NAD+ <=> Oxaloacetate + NADH + H+ (R00342, EC 1.1.1.37). Catalysed by malate dehydrogenase: AOR13_46.

Reductive pentose phosphate cycle (Calvin cycle) (module M00165, partly present)
(1) CO2 + D-Ribulose 1,5-bisphosphate => 3-Phospho-D-glycerate. Reaction R00024. No gene is listed for this step.
(2) 3-Phospho-D-glycerate => 3-Phospho-D-glyceroyl phosphate. ATP + 3-Phospho-D-glycerate <=> ADP + 3-Phospho-D-glyceroyl phosphate (R01512, EC 2.7.2.3). Catalysed by phosphoglycerate kinase: AOR13_2695.
(3) 3-Phospho-D-glyceroyl phosphate => D-Glyceraldehyde 3-phosphate. D-Glyceraldehyde 3-phosphate + Orthophosphate + NAD+ <=> 3-Phospho-D-glyceroyl phosphate + NADH + H+ (R01061, EC 1.2.1.12). Catalysed by glyceraldehyde 3-phosphate dehydrogenase (phosphorylating): AOR13_1164, AOR13_1172.
(4) D-Glyceraldehyde 3-phosphate <=> Glycerone phosphate (R01015, EC 5.3.1.1). Catalysed by triosephosphate isomerase (TIM): AOR13_1754.
(5) D-Glyceraldehyde 3-phosphate + Glycerone phosphate => D-Fructose 1,6-bisphosphate. D-Fructose 1,6-bisphosphate <=> Glycerone phosphate + D-Glyceraldehyde 3-phosphate (R01068, EC 4.1.2.13). Catalysed by fructose-bisphosphate aldolase, class I: AOR13_2694.
(6) D-Fructose 1,6-bisphosphate => D-Fructose 6-phosphate. D-Fructose 1,6-bisphosphate + H2O <=> D-Fructose 6-phosphate + Orthophosphate (R00762, EC 3.1.3.11). Catalysed by fructose-1,6-bisphosphatase I: AOR13_3295.
(7) D-Fructose 6-phosphate + D-Glyceraldehyde 3-phosphate <=> D-Erythrose 4-phosphate + D-Xylulose 5-phosphate (R01067, EC 2.2.1.1). Catalysed by transketolase: AOR13_2697.
(8) D-Erythrose 4-phosphate + Glycerone phosphate => Sedoheptulose 1,7-bisphosphate. Sedoheptulose 1,7-bisphosphate <=> Glycerone phosphate + D-Erythrose 4-phosphate (R01829, EC 4.1.2.13). Catalysed by fructose-bisphosphate aldolase, class I: AOR13_2694.
(9) From the product of step 7: D-Erythrose 4-phosphate + D-Fructose 6-phosphate => Sedoheptulose 7-phosphate + D-Glyceraldehyde 3-phosphate. Sedoheptulose 7-phosphate + D-Glyceraldehyde 3-phosphate <=> D-Erythrose 4-phosphate + D-Fructose 6-phosphate (R08575, EC 2.2.1.2). Catalysed by transaldolase: AOR13_382.
(10) From the product of step 8: Sedoheptulose 1,7-bisphosphate => Sedoheptulose 7-phosphate. Reaction R01845. No gene is listed for this step.
(11) Sedoheptulose 7-phosphate + D-Glyceraldehyde 3-phosphate <=> D-Ribose 5-phosphate + D-Xylulose 5-phosphate (R01641, EC 2.2.1.1). Catalysed by transketolase: AOR13_2697.
(12) D-Ribose 5-phosphate <=> D-Ribulose 5-phosphate (R01056, EC 5.3.1.6). Catalysed by ribose 5-phosphate isomerase A: AOR13_463.
(13) From the product of step 11: D-Xylulose 5-phosphate => D-Ribulose 5-phosphate. D-Ribulose 5-phosphate <=> D-Xylulose 5-phosphate (R01529, EC 5.1.3.1). Catalysed by ribulose-phosphate 3-epimerase: AOR13_3109.
(14) D-Ribulose 5-phosphate => D-Ribulose 1,5-bisphosphate. ATP + D-Ribulose 5-phosphate <=> ADP + D-Ribulose 1,5-bisphosphate (R01523, EC 2.7.1.19). Catalysed by phosphoribulokinase: AOR13_3671.

Further reactions
  Oxaloacetate => Phosphoenolpyruvate. ATP + Oxaloacetate <=> ADP + Phosphoenolpyruvate + CO2 (R00341, EC 4.1.1.49). Catalysed by phosphoenolpyruvate carboxykinase (ATP): AOR13_3663.
  (S)-Malate <=> Pyruvate + CO2. (S)-Malate + NADP+ <=> Pyruvate + CO2 + NADPH + H+ (R00216, EC 1.1.1.40). Catalysed by malate dehydrogenase (oxaloacetate-decarboxylating)(NADP+): AOR13_3965.

Modules complete in this genome
  CAM (Crassulacean acid metabolism), dark (M00168)
